Nicotinate and nicotinamide metabolism - Wolbachia endosymbiont of Drosophila mauritiana
KEGG pathway wdm00760
Organism: Wolbachia endosymbiont of Drosophila mauritiana (Prokaryotes > Bacteria > Alphaproteobacteria > Wolbachia)
Derived from the reference map by orthology, which does not show that the pathway is active here.
Class: Metabolism > Metabolism of cofactors and vitamins

Reactions
  Nicotinate D-ribonucleotide => Nicotinate D-ribonucleoside. Nicotinate D-ribonucleotide + H2O <=> Nicotinate D-ribonucleoside + Orthophosphate (R03346, EC 3.1.3.5). Catalysed by 5'/3'-nucleotidase: surE (EJB00_05615).
  Nicotinamide D-ribonucleotide => Nicotinamide-beta-riboside. Nicotinamide D-ribonucleotide + H2O <=> Nicotinamide-beta-riboside + Orthophosphate (R02323, EC 3.1.3.5). Catalysed by 5'/3'-nucleotidase: surE.
